Path2Models BMID000000141292: Carbon fixation in photosynthetic organisms
Organism: Corynebacterium diphtheriae (strain PW8)
19 reactions and 28 genes.
The model assigns no subsystems; reactions are grouped by the KEGG pathway of their KEGG reaction, so a group may be only a fragment of its pathway. Arrows are two-way because the pipeline did not curate directions.

1. D-fructose-1,6-bisphosphate D-glyceraldehyde-3-phosphate-lyase (glycerone-phosphate-forming) (MNXR2184_i), EC 4.1.2.13
   D-fructofuranose 1,6-bisphosphate(4-) <=> D-glyceraldehyde 3-phosphate + glycerone phosphate  (intracellular)
   Genes: CDPW8_2050 or MetaCyc_GHZP_2096_MONOMER

2. D-glyceraldehyde-3-phosphate:NAD+ oxidoreductase (phosphorylating) (MNXR2549_i), EC 1.2.1.12, 1.2.1.13, 1.2.1.59
   H(+) + NADH(2-) + 3-phosphonato-D-glyceroyl phosphate(4-) <=> D-glyceraldehyde 3-phosphate + NAD(+) + phosphate  (intracellular)
   Genes: CDPW8_0861 or CDPW8_1288 or MetaCyc_GHZP_873_MONOMER or MetaCyc_GHZP_1312_MONOMER

3. D-glyceraldehyde-3-phosphate aldose-ketose-isomerase (MNXR5115_i), EC 5.3.1.1
   glycerone phosphate <=> D-glyceraldehyde 3-phosphate  (intracellular)
   Genes: CDPW8_1286 or MetaCyc_GHZP_1310_MONOMER

4. Sedoheptulose-7-phosphate:D-glyceraldehyde-3-phosphate glycolaldehyde transferase (MNXR56324_i), EC 2.2.1.1
   sedoheptulose 7-phosphate(2-) + D-glyceraldehyde 3-phosphate <=> D-xylulose 5-phosphate(2-) + D-ribose 5-phosphate  (intracellular)
   Genes: CDPW8_1280 or MetaCyc_GHZP_1304_MONOMER

5. D-ribose-5-phosphate aldose-ketose-isomerase (MNXR55894_i), EC 5.3.1.20, 5.3.1.6
   D-ribulose 5-phosphate(2-) <=> D-ribose 5-phosphate  (intracellular)
   Genes: CDPW8_1789 or MetaCyc_GHZP_1823_MONOMER

6. D-Ribulose-5-phosphate 3-epimerase (MNXR4653_i), EC 5.1.3.1
   D-xylulose 5-phosphate(2-) <=> D-ribulose 5-phosphate(2-)  (intracellular)
   Genes: CDPW8_1298 or MetaCyc_GHZP_1322_MONOMER

7. D-Fructose 6-phosphate:D-glyceraldehyde-3-phosphate glycolaldehyde transferase (MNXR35646_i), EC 2.2.1.1
   D-xylulose 5-phosphate(2-) + D-erythrose 4-phosphate(2-) <=> D-glyceraldehyde 3-phosphate + beta-D-fructofuranose 6-phosphate(2-)  (intracellular)
   Genes: CDPW8_1280 or MetaCyc_GHZP_1304_MONOMER

8. D-glyceraldehyde-3-phosphate:NADP+ oxidoreductase (phosphorylating) (MNXR2550_i), EC 1.2.1.13, 1.2.1.59
   H(+) + 3-phosphonato-D-glyceroyl phosphate(4-) + NADPH <=> NADP(+) + D-glyceraldehyde 3-phosphate + phosphate  (intracellular)
   Genes: CDPW8_0861 or CDPW8_1288 or MetaCyc_GHZP_873_MONOMER or MetaCyc_GHZP_1312_MONOMER

9. (S)-malate:NADP+ oxidoreductase (MNXR3468_i), EC 1.1.1.299, 1.1.1.82
   H(+) + oxaloacetate + NADPH <=> NADP(+) + (S)-malate  (intracellular)
   Genes: CDPW8_1780 or MetaCyc_GHZP_1812_MONOMER

10. (S)-malate:NAD+ oxidoreductase (MNXR3464_i), EC 1.1.1.299, 1.1.1.37, 1.1.1.38
   H(+) + NADH(2-) + oxaloacetate <=> NAD(+) + (S)-malate  (intracellular)
   Genes: CDPW8_1780

11. (S)-Malate:NADP+ oxidoreductase(oxaloacetate-decarboxylating) (MNXR3471_i), EC 1.1.1.38, 1.1.1.39, 1.1.1.40, 4.1.1.3
   CO(2) + pyruvate + NADPH <=> NADP(+) + (S)-malate  (intracellular)
   Genes: MetaCyc_GHZP_1812_MONOMER

12. (S)-malate:NAD+ oxidoreductase (decarboxylating) (MNXR3470_i), EC 1.1.1.38, 1.1.1.39, 1.1.1.40, 4.1.1.3
   NAD(+) + (S)-malate <=> NADH(2-) + CO(2) + pyruvate  (intracellular)
   Genes: MetaCyc_GHZP_1812_MONOMER

13. phosphate:oxaloacetate carboxy-lyase (adding phosphate;phosphoenolpyruvate-forming) (MNXR4381_i), EC 4.1.1.31
   H(+) + oxaloacetate + phosphate <=> CO(2) + H2O + phosphoenolpyruvate  (intracellular)
   Genes: CDPW8_1100 or CDPW8_2142

14. ATP:oxaloacetate carboxy-lyase (transphosphorylating;phosphoenolpyruvate-forming) (MNXR4383_i), EC 4.1.1.49
   CO(2) + ADP + phosphoenolpyruvate <=> ATP + oxaloacetate  (intracellular)
   Genes: CDPW8_1100 or CDPW8_2142 or MetaCyc_GHZP_1118_MONOMER or MetaCyc_GHZP_2192_MONOMER

15. L-Aspartate:2-oxoglutarate aminotransferase (MNXR32641_i), EC 2.6.1.1
   oxaloacetate + L-glutamate <=> 2-oxoglutarate + L-aspartate(1-)  (intracellular)
   Genes: CDPW8_2106 or MetaCyc_GHZP_277_MONOMER

16. L-Alanine:2-oxoglutarate aminotransferase (MNXR32635_i), EC 2.6.1.2
   pyruvate + L-glutamate <=> 2-oxoglutarate + L-alanine zwitterion  (intracellular)
   Genes: CDPW8_2106 or MetaCyc_GHZP_2155_MONOMER

17. D-Fructose-1,6-bisphosphate 1-phosphohydrolase (MNXR39683_i), EC 3.1.3.11
   H2O + D-fructofuranose 1,6-bisphosphate(4-) <=> beta-D-fructofuranose 6-phosphate(2-) + phosphate  (intracellular)
   Genes: CDPW8_0905 or CDPW8_1064 or MetaCyc_GHZP_919_MONOMER

18. Sedoheptulose 1,7-bisphosphate D-glyceraldehyde-3-phosphate-lyase (MNXR2186_i), EC 4.1.2.-, 4.1.2.13
   D-erythrose 4-phosphate(2-) + glycerone phosphate <=> sedoheptulose 1,7-bisphosphate(4-)  (intracellular)
   Genes: CDPW8_2050

19. ATP:3-phospho-D-glycerate 1-phosphotransferase (MNXR4189_i), EC 2.7.2.3
   3-phosphonato-D-glyceroyl phosphate(4-) + ADP <=> 3-phospho-D-glycerate + ATP  (intracellular)
   Genes: CDPW8_1287 or MetaCyc_GHZP_1311_MONOMER

Genes: CDPW8_2050, MetaCyc_GHZP_2096_MONOMER, CDPW8_0861, CDPW8_1288, MetaCyc_GHZP_873_MONOMER, MetaCyc_GHZP_1312_MONOMER, CDPW8_1286, MetaCyc_GHZP_1310_MONOMER, CDPW8_0905, CDPW8_1064, MetaCyc_GHZP_919_MONOMER, CDPW8_1287, MetaCyc_GHZP_1311_MONOMER, CDPW8_1780, CDPW8_1280, MetaCyc_GHZP_1304_MONOMER, CDPW8_1789, MetaCyc_GHZP_1823_MONOMER, CDPW8_1298, MetaCyc_GHZP_1322_MONOMER, CDPW8_2106, MetaCyc_GHZP_2155_MONOMER, CDPW8_1100, CDPW8_2142, MetaCyc_GHZP_1118_MONOMER, MetaCyc_GHZP_2192_MONOMER, MetaCyc_GHZP_1812_MONOMER, MetaCyc_GHZP_277_MONOMER